One subsystem of KBase model GCF_000512735.1, a genome-scale metabolic model of Thermocrinis ruber: 9 reactions and 10 genes.
The model file names no subsystems; reactions are grouped by the subsystem or pathway that their identifiers have in BiGG, VMH, KEGG or MetaCyc, so a group may be only a fragment of its pathway.

reaction | equation | compartment | EC | gene rule | PMID
L-Aspartic acid:oxygen oxidoreductase (deaminating) | H2O + O2 + L-Aspartate → NH3 + H2O2 + Oxaloacetate | cytosol | 1.4.3.16, 1.4.3.2 | THERU_RS01645 | -
L-Aspartate:2-oxoglutarate aminotransferase | 2-Oxoglutarate + L-Aspartate ⇌ L-Glutamate + Oxaloacetate | cytosol | 2.6.1.1 | THERU_RS02200 and THERU_RS07530 | -
L-Glutamate:ammonia ligase (ADP-forming) | ATP + NH3 + L-Glutamate → ADP + Phosphate + L-Glutamine + H+ | cytosol | 6.3.1.2 | THERU_RS06865 | -
L-aspartate:L-glutamine amido-ligase (AMP-forming) | H2O + ATP + L-Aspartate + L-Glutamine → PPi + AMP + L-Glutamate + 2 H+ + L-Asparagine | cytosol | 6.3.5.4 | THERU_RS03960 | -
L-Glutamate:NADP+ oxidoreductase (transaminating) | NADP + 2 L-Glutamate ⇌ NADPH + 2-Oxoglutarate + L-Glutamine + H+ | cytosol | 1.4.1.13 | THERU_RS03175 and THERU_RS06980 | -
L-Glutamine amidohydrolase | H2O + L-Glutamine → NH3 + L-Glutamate | cytosol | 3.5.1.2, 3.5.1.38, 6.3.5.4 | THERU_RS05270 | -
L-glutamine:D-fructose-6-phosphate isomerase (deaminating) | L-Glutamine + D-fructose-6-phosphate → L-Glutamate + D-Glucosamine phosphate | cytosol | 2.6.1.16 | - | -
L-Citrulline:L-aspartate ligase (AMP-forming) | ATP + L-Aspartate + Citrulline ⇌ PPi + AMP + 2 H+ + L-Argininosuccinate | cytosol | 6.3.4.5 | THERU_RS03170 | -
2-(Nomega-L-arginino)succinate arginine-lyase (fumarate-forming) | L-Argininosuccinate ⇌ L-Arginine + Fumarate | cytosol | 4.3.2.1 | THERU_RS03685 | -

Subsystem: Alanine, aspartate and glutamate metabolism